One subsystem of AGORA2 Escherichia coli H591, a genome-scale metabolic model of Escherichia coli H591, version 2.01: 27 reactions and 33 genes.

- cellobiose + H2O -> 2 D-glucose in the cytosol. 1,4-beta-D-Glucan glucohydrolase (EC 3.2.1.21), encoded by WP_000871512.1.
- H2O + alpha-Methyl-D-glucoside <-> D-glucose + methanol in the cytosol. beta-glucosidase (methyl-alpha-D-glucoside) (EC 3.2.1.21), encoded by WP_000871512.1.
- H2O + beta-Methylglucoside <-> D-glucose + methanol in the cytosol. beta-glucosidase (EC 3.2.1.21), encoded by WP_000871512.1.
- Maltose + phosphate <-> beta D-Glucose 1-phosphate + D-glucose in the cytosol. Maltose phosphorylase (EC 2.4.1.8), encoded by ECPG_RS16845 and ECPG_RS16845.
- phosphate + Trehalose <-> beta D-Glucose 1-phosphate + D-glucose in the cytosol. alpha,alpha-Trehalose:orthophosphate beta-D-glucosyltransferase (EC 2.4.1.64), encoded by ECPG_RS16845 and ECPG_RS16845.
- 2 Sucrose <-> 1F-beta-D-Fructosylsucrose + D-glucose in the cytosol. Sucrose:sucrose 1F-beta-D-fructosyltransferase, encoded by WP_001297200.1 or ECPG_RS18595.
- ATP + cellobiose -> 6-Phospho-beta-D-glucosyl-(1,4)-D-glucose + ADP + H+ in the cytosol. beta-glucoside kinase, cellobiose kinase, encoded by ECPG_RS17785 or WP_001116551.1.
- ADP alpha-D-glucoside(2-) -> ADP + Glycogen + H+ in the cytosol. glycogen synthase (ADPGlc) (EC 2.4.1.21), encoded by ECPG_RS06070.
- Glycogen + phosphate -> D-Glucose 1-phosphate in the cytosol. glycogen phosphorylase, encoded by (ECPG_RS06140 or WP_000081909.1) or (WP_000993449.1 or ECPG_RS06075).
- 3-Phospho-D-glyceroyl phosphate + D-Glucose 1-phosphate -> 3-Phospho-D-glycerate + Alpha-D-Glucose 1,6-bisphosphate in the cytosol. 3 phospho D glyceroyl phosphate alpha D glucose 1 phosphate 6 phosphotransferase, encoded by ECPG_RS03605.
- 2 D-Glucose 1-phosphate + H+ -> Alpha-D-Glucose 1,6-bisphosphate + D-glucose in the cytosol. D Glucose 1 phosphate D glucose 1 phosphate 6 phosphotransferase irreversible, encoded by WP_001296796.1.
- maltopentaose + phosphate <-> D-Glucose 1-phosphate + Maltotetraose in the cytosol. Maltodextrin phosphorylase (maltopentaose) (EC 2.4.1.1), encoded by WP_000081909.1 or ECPG_RS06140.
- Maltohexaose + phosphate <-> D-Glucose 1-phosphate + maltopentaose in the cytosol. Maltodextrin phosphorylase (maltohexaose) (EC 2.4.1.1), encoded by WP_000081909.1 or ECPG_RS06140.
- maltoheptaose + phosphate <-> D-Glucose 1-phosphate + Maltohexaose in the cytosol. Maltodextrin phosphorylase (maltoheptaose) (EC 2.4.1.1), encoded by ECPG_RS06140 or WP_000081909.1.
- Maltose + Maltohexaose -> D-glucose + maltoheptaose in the cytosol. Amylomaltase (maltohexaose) (EC 2.4.1.25), encoded by ECPG_RS06145.
- Maltose + maltopentaose -> D-glucose + Maltohexaose in the cytosol. Amylomaltase (maltopentaose) (EC 2.4.1.25), encoded by ECPG_RS06145.
- Maltose + Maltotetraose -> D-glucose + maltopentaose in the cytosol. Amylomaltase (maltotetraose) (EC 2.4.1.25), encoded by ECPG_RS06145.
- H2O + Maltose 6-phosphate -> D-Glucose 6-phosphate + D-glucose in the cytosol. maltose-6-phosphate hydrolase (EC 3.2.1.122), no gene assigned.
- D-Glucose 6-phosphate + UDPglucose -> H+ + alpha,alpha-Trehalose 6-phosphate + UDP in the cytosol. alpha,alpha-trehalose-phosphate synthase (UDP-forming) (EC 2.4.1.15), encoded by ECPG_RS14035.
- H2O + alpha,alpha-Trehalose 6-phosphate -> D-Glucose 6-phosphate + D-glucose in the cytosol. trehalose-6-phosphate hydrolase (EC 3.2.1.93), encoded by ECPG_RS01970.
- H2O + alpha,alpha-Trehalose 6-phosphate -> phosphate + Trehalose in the cytosol. trehalose-phosphatase (EC 3.1.3.12), encoded by ECPG_RS14030.
- Trehalose <-> Maltose in the cytosol. maltose trehalose isomerase (EC 5.4.99.16), encoded by ECPG_RS08820 or WP_000064239.1.
- Maltose + maltotriose -> D-glucose + Maltotetraose in the cytosol. Amylomaltase (maltotriose) (EC 2.4.1.25), encoded by ECPG_RS06145.
- H2O + Maltose -> 2 D-glucose in the cytosol. Alpha-Glucosidase (EC 3.2.1.20), encoded by (WP_000380841.1 or WP_000695482.1) or ECPG_RS21530 or (ECPG_RS20025 or WP_000649001.1).
- Acetyl-CoA + Maltose <-> Acetyl-maltose + CoA in the cytosol. maltose O-acetyltransferase (EC 2.3.1.79), encoded by WP_000102568.1 or ECPG_RS21250.
- H2O + Trehalose -> 2 D-glucose in the cytosol. Alpha, Alpha-Trehalase (EC 3.2.1.28), encoded by (WP_000841709.1 or WP_000934222.1 or ECPG_RS17440) or ECPG_RS05645 or (ECPG_RS15365 or WP_000945878.1).
- H2O + UDPglucose -> D-Glucose 1-phosphate + 2 H+ + UMP in the cytosol. UDPglucose Pyrophosphohydrolase (EC 3.6.1.45, 3.6.1.8, 3.6.1.9), encoded by ECPG_RS21145.

Subsystem: Starch and sucrose metabolism